One subsystem of Path2Models BMID000000141178, a genome-scale metabolic model of Lactobacillus acidophilus (strain ATCC 700396 / NCK56 / N2 / NCFM): 17 reactions and 15 genes.
The model assigns no subsystems; reactions are grouped by the KEGG pathway of their KEGG reaction, so a group may be only a fragment of its pathway. Arrows are two-way because the pipeline did not curate directions.

1. D-fructose-1,6-bisphosphate D-glyceraldehyde-3-phosphate-lyase (glycerone-phosphate-forming), EC 4.1.2.13
   D-fructofuranose 1,6-bisphosphate(4-) <=> D-glyceraldehyde 3-phosphate + glycerone phosphate  (intracellular)
   Genes: LBA1599

2. D-glyceraldehyde-3-phosphate aldose-ketose-isomerase, EC 5.3.1.1
   glycerone phosphate <=> D-glyceraldehyde 3-phosphate  (intracellular)
   Genes: LBA0700

3. D-Fructose 1-phosphate D-glyceraldehyde-3-phosphate-lyase, EC 4.1.2.13
   D-glyceraldehyde + glycerone phosphate <=> D-fructofuranose 1-phosphate(2-)  (intracellular)
   Genes: LBA1599

4. Protein-N(pai)-phosphohistidine:sugar N(pai)-phosphotransferase, EC 2.7.1.69
   2 H(+) + Protein histidine + D-fructofuranose 1-phosphate(2-) <=> beta-D-fructofuranose + Protein N(pi)-phospho-L-histidine  (intracellular)
   Genes: LBA1777

5. Protein-N(pai)-phosphohistidine:sugar N(pai)-phosphotransferase, EC 2.7.1.69
   2 H(+) + D-mannopyranose 6-phosphate(2-) + Protein histidine <=> D-mannopyranose + Protein N(pi)-phospho-L-histidine  (intracellular)
   Genes: LBA0452 or LBA0455 or LBA0456 or LBA1684

6. Protein-N(pai)-phosphohistidine:sugar N(pai)-phosphotransferase, EC 2.7.1.69
   2 H(+) + D-glucitol 6-phosphate + Protein histidine <=> D-glucitol + Protein N(pi)-phospho-L-histidine  (intracellular)
   Genes: LBA0655

7. ATP:D-mannose 6-phosphotransferase, EC 2.7.1.1, 2.7.1.7
   H(+) + D-mannopyranose 6-phosphate(2-) + ADP <=> D-mannopyranose + ATP  (intracellular)
   Genes: LBA0452 or LBA0455 or LBA0456 or LBA1684

8. ATP:D-fructose 6-phosphotransferase, EC 2.7.1.1, 2.7.1.4
   H(+) + ADP + beta-D-fructofuranose 6-phosphate(2-) <=> beta-D-fructofuranose + ATP  (intracellular)
   Genes: LBA0016 or MetaCyc_GJO8_1448_MONOMER

9. ATP:D-fructose 1-phosphotransferase, EC 2.7.1.3
   H(+) + ADP + D-fructofuranose 1-phosphate(2-) <=> beta-D-fructofuranose + ATP  (intracellular)
   Genes: LBA1777

10. ATP:D-fructose-1-phosphate 6-phosphotransferase, EC 2.7.1.56
   H(+) + D-fructofuranose 1,6-bisphosphate(4-) + ADP <=> ATP + D-fructofuranose 1-phosphate(2-)  (intracellular)
   Genes: LBA1778 or MetaCyc_GJO8_2892_MONOMER

11. ATP:D-fructose-6-phosphate 1-phosphotransferase, EC 2.7.1.11
   H(+) + D-fructofuranose 1,6-bisphosphate(4-) + ADP <=> ATP + beta-D-fructofuranose 6-phosphate(2-)  (intracellular)
   Genes: LBA0956

12. D-mannose-6-phosphate aldose-ketose-isomerase, EC 5.3.1.8
   beta-D-fructofuranose 6-phosphate(2-) <=> D-mannopyranose 6-phosphate(2-)  (intracellular)
   Genes: LBA0745

13. D-Fructose-1,6-bisphosphate 1-phosphohydrolase, EC 3.1.3.11
   H2O + D-fructofuranose 1,6-bisphosphate(4-) <=> beta-D-fructofuranose 6-phosphate(2-) + phosphate  (intracellular)
   Genes: LBA0956

14. diphosphate:D-fructose-6-phosphate 1-phosphotransferase, EC 2.7.1.90
   H(+) + D-fructofuranose 1,6-bisphosphate(4-) + phosphate <=> diphosphate(3-) + beta-D-fructofuranose 6-phosphate(2-)  (intracellular)
   Genes: LBA0956

15. R02438
   L-rhamnofuranose <=> L-rhamnopyranose  (intracellular)

16. GDPmannose:mannan 1,4-beta-D-mannosyltransferase, EC 2.4.1.-
   GDP(2-) + 1,4-beta-D-Mannan <=> 1,4-beta-D-Mannan + GDP-alpha-D-mannose  (intracellular)
   Genes: LBA0520

17. R00887, EC 2.4.1.-
   mannan + GDP-alpha-D-mannose <=> mannan + GDP(2-)  (intracellular)
   Genes: LBA0520

Subsystem: Fructose and mannose metabolism